Alternate Carbon Metabolism in Marinithermus hydrothermalis DSM 14884
Subsystem of KBase model GCF_000195335.1, a genome-scale metabolic model of Marinithermus hydrothermalis DSM 14884. It holds 3 reactions and 2 genes.
The model file names no subsystems; reactions are grouped by the subsystem or pathway that their identifiers have in BiGG, VMH, KEGG or MetaCyc, so a group may be only a fragment of its pathway.

- Glycolate + Ubiquinone-8 ⇌ Glyoxalate + Ubiquinol-8 in the cytosol. Glycolate oxidase, encoded by MARKY_RS05190 and MARKY_RS07805.
- Glycolate + Menaquinone 8 → Glyoxalate + Menaquinol 8 in the cytosol. Glycolate oxidase, encoded by MARKY_RS05190 and MARKY_RS07805.
- Glycolate + 2-Demethylmenaquinone 8 → Glyoxalate + 2-Demethylmenaquinol 8 in the cytosol. Glycolate oxidase, encoded by MARKY_RS05190 and MARKY_RS07805.

Genes: MARKY_RS05190, MARKY_RS07805